# DNA replication - Pseudonocardia sp. EC080610-09
KEGG pathway pseq03030
Organism: Pseudonocardia sp. EC080610-09 (Prokaryotes > Bacteria > Actinomycetota > Pseudonocardia)
The steps and any description are KEGG's general ones. This genome's genes are matched to them by orthology.
Class: Genetic Information Processing > Replication and repair

Genes
AD006_14835: hypothetical protein [K02342; EC 2.7.7.7]
AD006_23115: DNA polymerase III subunit alpha [K02337; EC 2.7.7.7]
AD006_03905: DNA polymerase III subunit gamma/tau [K02343; EC 2.7.7.7]
AD006_06545: DNA polymerase III subunit delta' [K02341; EC 2.7.7.7]
AD006_13635: hypothetical protein [K02340; EC 2.7.7.7]
AD006_05550: DNA polymerase III subunit beta [K02338; EC 2.7.7.7]
AD006_32545: helicase DnaB [K02314; EC 5.6.2.3]
AD006_05780: helicase DnaB [K02314; EC 5.6.2.3]
AD006_13880: DNA primase [K02316; EC 2.7.7.101]
AD006_29220: hypothetical protein [K03111]
AD006_05765: single-stranded DNA-binding protein [K03111]
AD006_22495: acid phosphatase [K22316; EC 3.1.26.4, 3.1.3.73]
AD006_16550: DNA polymerase I [K02335; EC 2.7.7.7]
AD006_11525: DNA ligase [K01972; EC 6.5.1.2]
